NAD metabolism in Enterococcus faecalis RM3817
Subsystem of AGORA2 Enterococcus faecalis RM3817, a genome-scale metabolic model of Enterococcus faecalis RM3817, version 2.01. It holds 11 reactions and 9 genes.

1. NAD Kinase, EC 2.7.1.23
   ATP + NAD+ → ADP + H+ + NADP+  (cytosol)
   Genes: UO7_RS13415

2. NAD kinase (dTTP), EC 2.7.1.23
   dTTP + NAD+ → dTDP + H+ + NADP+  (cytosol)
   Genes: UO7_RS13415

3. NADH peroxidase
   Hydrogen peroxide + H+ + NADH → 2 H2O + NAD+  (cytosol)
   Genes: UO7_RS10900

4. Purine-Nucleoside Phosphorylase, EC 2.4.2.-, 2.4.2.1
   phosphate + N-Ribosylnicotinamide ⇌ H+ + Nicotinamide + alpha-D-Ribose 1-phosphate  (cytosol)
   Genes: (UO7_RS17495 or UO7_RS17500) or UO7_RS17495

5. nicotinamidase, EC 3.5.1.19
   H2O + Nicotinamide → Nicotinate + Ammonium  (cytosol)
   Genes: UO7_RS16145

6. NAPRTase, EC 2.4.2.11
   H+ + Nicotinate + 5-Phospho-alpha-D-ribose 1-diphosphate → Nicotinate D-ribonucleotide + Diphosphate  (cytosol)
   Genes: UO7_RS13220

7. Nicotinate-Nucleotide Adenylyltransferase, EC 2.7.7.1, 2.7.7.18
   ATP + H+ + Nicotinate D-ribonucleotide → Deamino-NAD+ + Diphosphate  (cytosol)
   Genes: 1158674.3.2073_4.peg

8. NAD synthase (nh3), EC 6.3.1.5, 6.3.5.1
   ATP + Deamino-NAD+ + Ammonium → AMP + H+ + NAD+ + Diphosphate  (cytosol)
   Genes: 1158674.3.1889.peg

9. Nicotinate-nucleotide dimethylbenzimidazole phosphoribosyltransferase, EC 2.4.2.21
   5,6-Dimethylbenzimidazole + Nicotinate D-ribonucleotide → N1-(5-Phospho-alpha-D-ribosyl)-5,6-dimethylbenzimidazole + H+ + Nicotinate  (cytosol)

10. nucleotide phosphatase, EC 2.4.2.1
   H+ + Nicotinate + alpha-D-Ribose 1-phosphate ⇌ Nicotinate D-ribonucleoside + phosphate  (cytosol)
   Genes: UO7_RS17500 or UO7_RS17495

11. Nicotinate D-Ribonucleotide Phosphohydrolase, EC 3.1.3.-, 3.1.3.5
   H2O + Nicotinate D-ribonucleotide → Nicotinate D-ribonucleoside + phosphate  (cytosol)
   Genes: UO7_RS17075

Genes: UO7_RS13415, 1158674.3.1889.peg, UO7_RS13220, UO7_RS16145, 1158674.3.2073_4.peg, UO7_RS17500, UO7_RS17495, UO7_RS10900, UO7_RS17075